Porphyrin and chlorophyll metabolism in Parahaemophilus pittmaniae
Subsystem of 249188.3 (emmamglass/ProbioticsAndWomensHealth), a genome-scale metabolic model of Parahaemophilus pittmaniae. It holds 22 reactions and 24 genes.
The model file names no subsystems; reactions are grouped by the subsystem or pathway that their identifiers have in BiGG, VMH, KEGG or MetaCyc, so a group may be only a fragment of its pathway.
Identifiers like hpit:NCTC13334_00096 are KEGG genes, often of other species, which seem to stand in for this genome's matching genes.

reaction | equation | compartment | EC | gene rule | PMID
RXN-10642 | UroporphyrinogenI + 4 H+ -> CoproporphyrinogenI + 4 CO2 | cytosol | 4.1.1.37 | hpit:NCTC13334_00096 | -
S-Adenosyl-L-methionine:precorrin-3B C17-methyltransferase | Precorrin 3B + S-Adenosyl-L-methionine <-> Precorrin 4 + S-Adenosyl-homocysteine + 2 H+ | cytosol | 2.1.1.131 | fva:FV113G1_14560 | -
precorrin-3B C17-methyltransferase | Cobalt-precorrin 3 + S-Adenosyl-L-methionine <-> Cobalt-precorrin 4 + S-Adenosyl-homocysteine + H+ | cytosol | 2.1.1.131 | fva:FV113G1_14560 | -
S-Adenosyl-L-Methionine:Cobalt-Precorrin-5B (C1)-Methyltransferase | Cobalt-precorrin 5B + S-Adenosyl-L-methionine <-> Cobalt-precorrin 6 + S-Adenosyl-homocysteine + H+ | cytosol | 2.1.1.195 | fpr:FP2_02770 or fpa:FPR_29210 or pth:PTH_0951 | -
Uroporphyrinogen Methyltransferase | 2 S-Adenosyl-L-methionine + UroporphyrinogenIII <-> 2 S-Adenosyl-homocysteine + H+ + Precorrin 2 | cytosol | 2.1.1.107 | hpit:NCTC13334_01949 or hpit:NCTC13334_00785 | -
S-Adenosyl-L-methionine:uroporphyrin-III C-methyltransferase | Precorrin 2 + NAD <-> NADH + 2 H+ + Sirohydrochlorin | cytosol | 1.3.1.76 | hpit:NCTC13334_01949 | -
Anaerobic Cobalt Chelatase | Co2+ + Sirohydrochlorin <-> Cobalt-precorrin 2 + 2 H+ | cytosol | 4.99.1.3 | kal:KALB_1452 | -
Sirohydrochlorin Ferrochelatase | Sirohydrochlorin + Fe2+ <-> Siroheme + 2 H+ | cytosol | 4.99.1.4 | hpit:NCTC13334_01949 | -
Ferroxidase, Iron Ii:Oxygen Oxidoreductase | 4 Fe2+ + O2 + 4 H+ <-> 4 fe3 + 2 H2O | cytosol | 1.16.3.1 | saci:Sinac_7157 or achb:DVB37_26330 or pbor:BSF38_03864 | -
CobT | Dimethylbenzimidazole + Nicotinate ribonucleotide <-> alpha-Ribazole 5'-phosphate + H+ + Niacin | cytosol | 2.4.2.21 | bpl:BURPS1106A_1037 | -
(S)-4-Amino-5-oxopentanoate 4,5-aminomutase | L-Glutamate1-semialdehyde <-> 5-Aminolevulinate | cytosol | 5.4.3.8 | hpit:NCTC13334_01455 | -
5-Aminolevulinate hydro-lyase(adding 5-aminolevulinate and | 2 5-Aminolevulinate -> Porphobilinogen + 2 H2O + H+ | cytosol | 4.2.1.24 | hpit:NCTC13334_01043 | -
(4-[2-carboxyethyl]-3-[carboxymethyl]pyrrol-2-yl)methyltransferase (hydrolysing) | H2O + 4 Porphobilinogen -> 4 NH3 + Hydroxymethylbilane | cytosol | 2.5.1.61, 4.3.1.8 | hpit:NCTC13334_00783 | -
Hydroxymethylbilane hydro-lyase(cyclizing) | Hydroxymethylbilane <-> H2O + UroporphyrinogenIII | cytosol | 4.2.1.75 | mlt:VC82_1483 or hpit:NCTC13334_00784 | -
Uroporphyrinogen Iii Decarboxylase | UroporphyrinogenIII + 4 H+ -> CoproporphyrinogenIII + 4 CO2 | cytosol | 4.1.1.37 | hpit:NCTC13334_00096 | -
Coproporphyrinogen-Iii:S-Adenosyl-L-Methionine Oxidoreductase(Decarboxylating) | 2 S-Adenosyl-L-methionine + CoproporphyrinogenIII <-> 2 L-Methionine + ProtoporphyrinogenIX + 2 5'-Deoxyadenosine + 2 CO2 | cytosol | 1.3.98.3, 1.3.99.22 | hpit:NCTC13334_00364 or toc:Toce_0904 | -
protoporphyrinogen IX:menaquinone oxidoreductase | ProtoporphyrinogenIX + 3 mql7 <-> Protoporphyrin + 3 Menaquinol | cytosol | 1.3.5.3 | hpit:NCTC13334_00371 | -
Magnesium-protoporphyrin IX chelatase | Mg + Protoporphyrin + H2O + ATP <-> Mg-protoporphyrin IX + ADP + Phosphate + 3 H+ | cytosol | 6.6.1.1 | geh:HYN69_05475 | -
FCLT | Protoporphyrin + Fe2+ <-> Heme + 2 H+ | cytosol | 4.99.1.1 | hpit:NCTC13334_01305 | -
precorrin-8X methylmutase | Cobalt-precorrin 8 <-> Cobyrinate + H+ | cytosol | 5.4.1.2, 5.4.99.60 | riv:Riv7116_4739 | -
Precorrin 8X 11,12-methylmutase | Precorrin 8 + 3 H+ <-> Hydrogenobyrinate | cytosol | 5.4.1.2, 5.4.99.61 | riv:Riv7116_4739 | -
Bilirubin:oxygen oxidoreductase | 2 Bilirubin + O2 -> 2 Biliverdin + 2 H2O | cytosol | 1.3.3.5 | pue:FV140_01735 | -